1781.90 (emmamglass/ProbioticsAndWomensHealth): Caprolactam degradation
Organism: Mycobacterium marinum
7 reactions and 30 genes.
The model file names no subsystems; reactions are grouped by the subsystem or pathway that their identifiers have in BiGG, VMH, KEGG or MetaCyc, so a group may be only a fragment of its pathway.
The model names genes by KEGG entries, such as paby:Ga0080574_TMP217. These are probably homologs, not this organism's own genes.

reaction | equation | compartment | EC | gene rule | PMID
rxn01597_c: cyclohexanol:NAD+ oxidoreductase | Cyclohexanone + NADH + H+ <=> Hexalin + NAD | cytosol | 1.1.1.245, 1.1.1.90 | paby:Ga0080574_TMP217 | -
rxn01598_c: Cyclohexanone,Nadph:Oxygen Oxidoreductase (6-Hydroxylating 1,2-Lactonizing) | NADPH + O2 + H+ + Cyclohexanone => 2-Oxepanone + H2O + NADP | cytosol | 1.14.13.22 | aci:ACIAD2339 or mmi:MMAR_0309 or mmae:MMARE11_03660 or mbb:BCG_1454c or pla:Plav_1165 or mft:XA26_24790 or mfj:MFLOJ_28280 or scl:sce4944 or mmi:MMAR_0403 | -
rxn02663_c: epsilon-Caprolactone lactonohydrolase | 2-Oxepanone + H2O => 6-Hydroxyhexanoate + H+ | cytosol | 3.1.1.-, 3.1.1.17 | mkn:MKAN_17670 or mid:MIP_02624 or lmoi:VV02_08280 or cja:CJA_0344 or mli:MULP_02435 or pla:Plav_0870 or age:AA314_00828 or pmob:HG718_09215 or tbh:Tbon_06875 or mlv:CVS47_01889 or psl:Psta_4204 | -
rxn04472_c: rxn04472 | 2-Hydroxycyclohexan-1-one + NADPH + O2 + H+ => 1-Oxa-2-oxo-3-hydroxycycloheptane + H2O + NADP | cytosol | 1.14.13.22 | aci:ACIAD2339 or mmi:MMAR_0309 or mmae:MMARE11_03660 or mbb:BCG_1454c or pla:Plav_1165 or mft:XA26_24790 or mfj:MFLOJ_28280 or scl:sce4944 or mmi:MMAR_0403 | -
rxn04752_c: dicarboxylate acyl-coa dehydrogenase (c6:0) | FADH2 + 5-Carboxy-2-pentenoyl-CoA => Adipyl-CoA + FAD | cytosol | 1.3.99.- | mio:AOA12_04980 or mmi:MMAR_4034 | -
rxn04754_c: rxn04754 | Cyclohexane + NADH + O2 + H+ => H2O + NAD + Hexalin | cytosol | 1.14.15.- | amd:AMED_6400 or mmi:MMAR_1291 or mmae:MMARE11_34330 or alo:CRK58101 | -
rxn04023_c: N-cyclohexylformamide hydro-lyase | N-Cyclohexylformamide + H+ <=> Cyclohexyl isocyanide + H2O | cytosol | 4.2.1.103 | sfi:SFUL_6514 or miz:BAB75_05070 or tgr:Tgr7_1680 | -